De Novo Triacylglycerol Biosynthesis TG(18:1(11Z)/18:1(9Z)/20:3(5Z,8Z,11Z)) (SMP0074880, PW075896)

Organism: Bos taurus
Category: Metabolic
Propagated by homology from PW022709

Summary
A triglyceride (TG, triacylglycerol, TAG, or triacylglyceride) is an ester derived from glycerol and three fatty acids. Triglycerides are the main constituents of body fat in humans and other animals, as well as vegetable fat. They are also present in the blood to enable the bidirectional transference of adipose fat and blood glucose from the liver, and are a major component of human skin oils (Wikipedia). De novo biosynthesis of triglycerides is also known as the phosphatidic acid pathway, and it is mainly associated with the liver and adipose tissue. All membrane-localized enzymes are coloured dark green in the image. First, dihydroxyacetone phosphate (or glycerone phosphate) from glycolysis is used by the cytosolic enzyme glycerol-3-phosphate dehydrogenase [NAD(+)] to synthesize sn-glycerol 3-phosphate. Second, the mitochondrial outer membrane enzyme glycerol-3-phosphate acyltransferase esterifies an acyl-group to the sn-1 position of sn-glycerol 3-phosphate to form 1-acyl-sn-glycerol 3-phosphate (lysophosphatidic acid or LPA). The next three steps are localized to the endoplasmic reticulum membrane. The enzyme 1-acyl-sn-glycerol-3-phosphate acyltransferase converts LPA into phosphatidic acid (1,2-diacyl-sn-glycerol 3-phosphate) by esterifying an acyl-group to the sn-2 position of the glycerol backbone. Next, magnesium-dependent phosphatidate phosphatase catalyzes the conversion of phosphatidic acid into diacylglycerol. Last, the enzyme diacylglycerol O-acyltransferase synthesizes triacylglycerol from diacylglycerol and a fatty acyl-CoA.

Reactions
1. NADH + Dihydroxyacetone phosphate + Hydrogen Ion => NAD + Glycerol 3-phosphate; enzyme: Glycerol-3-phosphate dehydrogenase [NAD(+)], cytoplasmic (GPD1)
2. Glycerol 3-phosphate + cis-Vaccenoyl-CoA => Coenzyme A + LPA(18:1(11Z)/0:0); enzyme: Dihydroxyacetone phosphate acyltransferase (GNPAT)
3. Transport: LPA(18:1(11Z)/0:0) [Mitochondrial Outer Membrane] => LPA(18:1(11Z)/0:0) [Endoplasmic Reticulum Membrane]
4. Oleoyl-CoA + LPA(18:1(11Z)/0:0) => Coenzyme A + PA(18:1(11Z)/18:1(9Z)); enzyme: 1-acyl-sn-glycerol-3-phosphate acyltransferase alpha (AGPAT1)
5. Water + PA(18:1(11Z)/18:1(9Z)) => DG(18:1(11Z)/18:1(9Z)/0:0) + Phosphate; enzyme: Lipin 1 (LPIN1)
6. DG(18:1(11Z)/18:1(9Z)/0:0) + Meadoyl-CoA => Coenzyme A + TG(18:1(11Z)/18:1(9Z)/20:3(5Z,8Z,11Z)); enzyme: Diacylglycerol O-acyltransferase 1 (DGAT1)

Linked pathways
Glycolysis via Dihydroxyacetone phosphate

Proteins
Glycerol-3-phosphate dehydrogenase [NAD(+)], cytoplasmic (GPD1, Q5EA88); Dihydroxyacetone phosphate acyltransferase (GNPAT, A4IF87); Lipin 1 (LPIN1, E1BPE8); Diacylglycerol O-acyltransferase 1 (DGAT1, Q8MK44); 1-acyl-sn-glycerol-3-phosphate acyltransferase alpha (AGPAT1, Q95JH2)

Metabolites
Coenzyme A; DG(18:1(11Z)/18:1(9Z)/0:0); Dihydroxyacetone phosphate; Glycerol 3-phosphate; Hydrogen Ion; LPA(18:1(11Z)/0:0); Meadoyl-CoA; NAD; NADH; Oleoyl-CoA; PA(18:1(11Z)/18:1(9Z)); Phosphate; TG(18:1(11Z)/18:1(9Z)/20:3(5Z,8Z,11Z)); Water; cis-Vaccenoyl-CoA

References
PMID 8944226